One subsystem of GCA_014131695.1 (dienerlab/2026_strain_course), a genome-scale metabolic model of an organism or community that the file does not name: 5 reactions and 7 genes.

1. murein D,D-carboxypeptidase (murein5p5p) (periplasm), EC 3.4.16.4
   H2O + two linked disacharide pentapeptide murein units (uncrosslinked, middle of chain) ⇌ D-Alanine + two linked disacharide pentapeptide and tetrapeptide murein units (uncrosslinked, middle of chain)  (cytosol)
   Genes: CP036346_1_1013 or CP036346_1_1044 or CP036346_1_1496 or CP036346_1_2029 or CP036346_1_464 or CP036346_1_978 or CP036346_1_979

2. murein D,D-carboxypeptidase (murein5px4p) (periplasm), EC 3.4.16.4
   D-Alanine + two disacharide linked murein units, tetrapeptide corsslinked tetrapeptide (A2pm->D-ala) (middle of chain) → H2O + two disacharide linked murein units, pentapeptide crosslinked tetrapeptide (A2pm->D-ala) (middle of chain)  (cytosol)
   Genes: CP036346_1_1013 or CP036346_1_1044 or CP036346_1_1496 or CP036346_1_2029 or CP036346_1_464 or CP036346_1_978 or CP036346_1_979

3. murein D,D-carboxypeptidase (murein5px4px4p) (periplasm), EC 3.4.16.4
   D-Alanine + three disacharide linked murein units (tetrapeptide crosslinked tetrapeptide (A2pm->D-ala) & tetrapeptide corsslinked tetrapeptide (A2pm->D-ala)) (middle of chain) → H2O + three disacharide linked murein units (pentapeptide crosslinked tetrapeptide (A2pm->D-ala) tetrapeptide corsslinked tetrapeptide (A2pm->D-ala)) (middle of chain)  (cytosol)
   Genes: CP036346_1_1013 or CP036346_1_1044 or CP036346_1_1496 or CP036346_1_2029 or CP036346_1_464 or CP036346_1_978 or CP036346_1_979

4. murein D,D-carboxypeptidase (murein5p4p) (periplasm), EC 3.4.16.4
   H2O + two linked disacharide pentapeptide and tetrapeptide murein units (uncrosslinked, middle of chain) ⇌ D-Alanine + two linked disacharide tetrapeptide murein units (uncrosslinked, middle of chain)  (cytosol)
   Genes: CP036346_1_1013 or CP036346_1_1044 or CP036346_1_1496 or CP036346_1_2029 or CP036346_1_464 or CP036346_1_978 or CP036346_1_979

5. murein D,D-carboxypeptidase (murein5p3p) (periplasm), EC 3.4.16.4
   H2O + two linked disacharide pentapeptide and tripeptide murein units (uncrosslinked, middle of chain) ⇌ D-Alanine + two linked disacharide tetrapeptide and tripeptide murein units (uncrosslinked, middle of chain)  (cytosol)
   Genes: CP036346_1_1013 or CP036346_1_1044 or CP036346_1_1496 or CP036346_1_2029 or CP036346_1_464 or CP036346_1_978 or CP036346_1_979

Genes: CP036346_1_1013, CP036346_1_1044, CP036346_1_1496, CP036346_1_2029, CP036346_1_464, CP036346_1_978, CP036346_1_979

Subsystem: peptidoglycan maturation (meso-diaminopimelate containing)